One subsystem of Generated by homology with MetaCyc database (JunGeng/Microbiota-D3), a genome-scale metabolic model of Pyramidobacter piscolens W5455: 8 reactions and 9 genes.

- 2-phospho-D-glycerate <-> 3-phospho-D-glycerate in the system. 2,3-bisphosphoglycerate-dependent phosphoglycerate mutase (EC 5.4.2.11), encoded by WP_009163561.1 or WP_156797508.1.
- ATP + 3-phospho-D-glycerate <-> ADP + 3-phospho-D-glyceroyl-phosphate in the system. phosphoglycerate kinase;3-phosphoglycerate kinase (EC 2.7.2.3), encoded by WP_009164251.1 or WP_009165334.1.
- D-glyceraldehyde 3-phosphate + NAD+ + phosphate <-> 3-phospho-D-glyceroyl-phosphate + NADH + H+ in the system. glyceraldehyde-3-phosphate dehydrogenase;NAD-dependent glyceraldehyde-3-phosphate dehydrogenase;NAD+-dependent glyceraldehyde-3-phosphate dehydrogenase;glyceraldehyde 3-phosphate dehydrogenase (EC 1.2.1.12), encoded by gap [WP_009165333.1].
- beta-D-fructose 1,6-bisphosphate + H2O -> beta-D-fructofuranose 6-phosphate + phosphate in the system. fructose-1,6-bisphosphatase;fructose 1,6-bisphosphatase;fructose-1,6-biphosphate phosphatase (EC 3.1.3.11), encoded by glpX [WP_040549946.1].
- D-glucose-6-phosphate <-> beta-D-fructofuranose 6-phosphate in the system. phosphohexose isomerase;phosphoglucose isomerase;glucose-6-phosphate isomerase;Glucose-6-phosphate isomerase;glucose 6-phosphate isomerase (EC 5.3.1.9), encoded by WP_009166115.1.
- 2-phospho-D-glycerate <-> phosphoenolpyruvate + H2O in the system. enolase;phosphoglycerate enolase;phosphopyruvate hydratase (EC 4.2.1.11), encoded by WP_009165504.1.
- D-glyceraldehyde 3-phosphate <-> glycerone phosphate in the system. triose phosphate isomerase;D-glyceraldehyde-3-phosphate aldose-ketose-isomerase;triosephosphate isomerase;triose-phosphate isomerase (EC 5.3.1.1), encoded by WP_009164251.1 or WP_009165334.1.
- ATP + hydrogencarbonate + pyruvate -> ADP + oxaloacetate + H+ + phosphate in the system. pyruvate carboxylase (EC 6.4.1.1), encoded by MWL86_RS08830 [WP_050768930.1].

Subsystem: gluconeogenesis III